De Novo Triacylglycerol Biosynthesis TG(16:0/20:2(11Z,14Z)/24:0) (SMP0074115, PW075131)

Organism: Bos taurus
Category: Metabolic
Propagated by homology from PW033682

Description:
A triglyceride (TG, triacylglycerol, TAG, or triacylglyceride) is an ester derived from glycerol and three fatty acids. Triglycerides are the main constituents of body fat in humans and other animals, as well as vegetable fat. They are also present in the blood to enable the bidirectional transference of adipose fat and blood glucose from the liver, and are a major component of human skin oils (Wikipedia). De novo biosynthesis of triglycerides is also known as the phosphatidic acid pathway, and it is mainly associated with the liver and adipose tissue. All membrane-localized enzymes are coloured dark green in the image. First, dihydroxyacetone phosphate (or glycerone phosphate) from glycolysis is used by the cytosolic enzyme glycerol-3-phosphate dehydrogenase [NAD(+)] to synthesize sn-glycerol 3-phosphate. Second, the mitochondrial outer membrane enzyme glycerol-3-phosphate acyltransferase esterifies an acyl-group to the sn-1 position of sn-glycerol 3-phosphate to form 1-acyl-sn-glycerol 3-phosphate (lysophosphatidic acid or LPA). The next three steps are localized to the endoplasmic reticulum membrane. The enzyme 1-acyl-sn-glycerol-3-phosphate acyltransferase converts LPA into phosphatidic acid (1,2-diacyl-sn-glycerol 3-phosphate) by esterifying an acyl-group to the sn-2 position of the glycerol backbone. Next, magnesium-dependent phosphatidate phosphatase catalyzes the conversion of phosphatidic acid into diacylglycerol. Last, the enzyme diacylglycerol O-acyltransferase synthesizes triacylglycerol from diacylglycerol and a fatty acyl-CoA.

Proteins:
Glycerol-3-phosphate dehydrogenase [NAD(+)], cytoplasmic (GPD1, Q5EA88); Dihydroxyacetone phosphate acyltransferase (GNPAT, A4IF87); Lipin 1 (LPIN1, E1BPE8); Diacylglycerol O-acyltransferase 1 (DGAT1, Q8MK44); 1-acyl-sn-glycerol-3-phosphate acyltransferase alpha (AGPAT1, Q95JH2)

Metabolites:
Coenzyme A; DG(16:0/20:2(11Z,14Z)/0:0); Dihydroxyacetone phosphate; Eicosadienoyl-CoA; Glycerol 3-phosphate; Hydrogen Ion; LPA(16:0/0:0); NAD; NADH; PA(16:0/20:2(11Z,14Z)); Palmityl-CoA; Phosphate; TG(16:0/20:2(11Z,14Z)/24:0); Tetracosanoyl-CoA; Water

Reactions and transport:
1. NADH + Dihydroxyacetone phosphate + Hydrogen Ion => NAD + Glycerol 3-phosphate; enzyme: Glycerol-3-phosphate dehydrogenase [NAD(+)], cytoplasmic (GPD1)
2. Palmityl-CoA + Glycerol 3-phosphate => Coenzyme A + LPA(16:0/0:0); enzyme: Dihydroxyacetone phosphate acyltransferase (GNPAT)
3. Transport: LPA(16:0/0:0) [Mitochondrial Outer Membrane] => LPA(16:0/0:0) [Endoplasmic Reticulum Membrane]
4. LPA(16:0/0:0) + Eicosadienoyl-CoA => Coenzyme A + PA(16:0/20:2(11Z,14Z)); enzyme: 1-acyl-sn-glycerol-3-phosphate acyltransferase alpha (AGPAT1)
5. Water + PA(16:0/20:2(11Z,14Z)) => DG(16:0/20:2(11Z,14Z)/0:0) + Phosphate; enzyme: Lipin 1 (LPIN1)
6. Tetracosanoyl-CoA + DG(16:0/20:2(11Z,14Z)/0:0) => Coenzyme A + TG(16:0/20:2(11Z,14Z)/24:0); enzyme: Diacylglycerol O-acyltransferase 1 (DGAT1)

Linked pathways:
Glycolysis via Dihydroxyacetone phosphate

References:
PMID 8944226